H_volcanii_curated (amyschmid/Haloferax-volcanii-model): Arginine and proline metabolism
Organism: an organism or community that the file does not name
24 reactions and 33 genes.
The model file names no subsystems; reactions are grouped by the subsystem or pathway that their identifiers have in BiGG, VMH, KEGG or MetaCyc, so a group may be only a fragment of its pathway.

- trans-4-Hydroxy-L-proline ⇌ cis-4-Hydroxy-D-proline in the cytosol_0. trans-4-Hydroxy-L-proline 2-epimerase (EC 5.1.1.8), encoded by (fig|309800__SBML_DOT6SBML_DOT__peg.537) or ((fig|309800__SBML_DOT6SBML_DOT__peg.340) or (fig|309800__SBML_DOT6SBML_DOT__peg.110)).
- H2O + NADP + gamma-glutamyl-gamma-butyraldehyde → NADPH + 2 H+ + gamma-Glutamyl-GABA in the cytosol_0. gamma-glutamyl-gamma aminobutyric acid dehydrogenase (EC 1.2.1.-), encoded by fig|309800__SBML_DOT6SBML_DOT__peg.3431.
- 2-Oxoglutarate + N-Acetylornithine ⇌ L-Glutamate + 2-Acetamido-5-oxopentanoate in the cytosol_0. N2-Acetyl-L-ornithine:2-oxoglutarate aminotransferase (EC 2.6.1.11), encoded by (fig|309800__SBML_DOT6SBML_DOT__peg.253) or (fig|309800__SBML_DOT6SBML_DOT__peg.3810) or (fig|309800__SBML_DOT6SBML_DOT__peg.3036) or (fig|309800__SBML_DOT6SBML_DOT__peg.1022) or (fig|309800__SBML_DOT6SBML_DOT__peg.257).
- ATP + L-Glutamate ⇌ ADP + L-Glutamyl 5-phosphate in the cytosol_0. ATP:L-glutamate 5-phosphotransferase (EC 2.7.2.11), encoded by fig|309800__SBML_DOT6SBML_DOT__peg.2335.
- NADPH + H+ + L-Glutamyl 5-phosphate → NADP + Phosphate + L-Glutamate5-semialdehyde in the cytosol_0. L glutamate 5 semialdehyde NADP 5 oxidoreductase phosphorylating (EC 1.2.1.41), encoded by fig|309800__SBML_DOT6SBML_DOT__peg.2334.
- L-Glutamate5-semialdehyde → H2O + H+ + 1-Pyrroline-5-carboxylate in the cytosol_0. L-glutamate 5-semialdehyde dehydratase (spontaneous), encoded by unknown gene.
- FAD + L-Proline ⇌ FADH2 + 1-Pyrroline-5-carboxylate in the cytosol_0. Proline dehydrogenase (EC 1.5.99.8), encoded by (fig|309800__SBML_DOT6SBML_DOT__peg.1316) or (fig|309800__SBML_DOT6SBML_DOT__peg.2155).
- NADP + L-Proline ⇌ NADPH + 2 H+ + 1-Pyrroline-5-carboxylate in the cytosol_0. L-Proline:NADP+ 5-oxidoreductase (EC 1.5.1.2), encoded by fig|309800__SBML_DOT6SBML_DOT__peg.2336.
- NAD + L-Proline ⇌ NADH + 2 H+ + 1-Pyrroline-5-carboxylate in the cytosol_0. L-Proline:NAD+ 5-oxidoreductase (EC 1.5.1.2), encoded by fig|309800__SBML_DOT6SBML_DOT__peg.2336.
- Acetyl-CoA + L-Glutamate → CoA + H+ + N-Acetyl-L-glutamate in the cytosol_0. Acetyl-CoA:L-glutamate N-acetyltransferase (EC 2.3.1.1), encoded by fig|309800__SBML_DOT6SBML_DOT__peg.1025.
- ATP + N-Acetyl-L-glutamate ⇌ ADP + n-acetylglutamyl-phosphate in the cytosol_0. ATP:N-acetyl-L-glutamate 5-phosphotransferase (EC 2.7.2.8), encoded by (fig|309800__SBML_DOT6SBML_DOT__peg.1023) or (fig|309800__SBML_DOT6SBML_DOT__peg.1023).
- NADPH + H+ + n-acetylglutamyl-phosphate → NADP + Phosphate + 2-Acetamido-5-oxopentanoate in the cytosol_0. N acetyl L glutamate 5 semialdehyde NADP 5 oxidoreductase phosphrylating (EC 1.2.1.38), encoded by fig|309800__SBML_DOT6SBML_DOT__peg.1024.
- H2O + 4-Guanidinobutanamide → NH3 + 4-Guanidinobutanoate in the cytosol_0. 4-Guanidinobutanamide amidohydrolase (EC 3.5.1.4), encoded by fig|309800__SBML_DOT6SBML_DOT__peg.1991.
- H2O + L-Arginine → Ornithine + Urea in the cytosol_0. L-Arginine amidinohydrolase (EC 3.5.3.1), encoded by fig|309800__SBML_DOT6SBML_DOT__peg.2538.
- Ornithine + H+ → CO2 + Putrescine in the cytosol_0. L ornithine carboxy lyase putrescine forming (EC 4.1.1.17), encoded by fig|309800__SBML_DOT6SBML_DOT__peg.2066.
- Ornithine → NH3 + L-Proline in the cytosol_0. L ornithine ammonia lyase cyclizing L proline forming (EC 4.3.1.12), encoded by (fig|309800__SBML_DOT6SBML_DOT__peg.3818) or (fig|309800__SBML_DOT6SBML_DOT__peg.3885) or (fig|309800__SBML_DOT6SBML_DOT__peg.1437).
- L-Proline ⇌ D-Proline in the cytosol_0. proline racemase (EC 5.1.1.4), encoded by fig|309800__SBML_DOT6SBML_DOT__peg.537.
- H2O + N-Acetylornithine ⇌ Acetate + Ornithine in the cytosol_0. N2-Acetyl-L-ornithine amidohydrolase (EC 3.5.1.14, 3.5.1.16), encoded by (fig|309800__SBML_DOT6SBML_DOT__peg.977) or (fig|309800__SBML_DOT6SBML_DOT__peg.2736) or (fig|309800__SBML_DOT6SBML_DOT__peg.1021) or (fig|309800__SBML_DOT6SBML_DOT__peg.2).
- Ornithine + Carbamoylphosphate → Phosphate + H+ + Citrulline in the cytosol_0. Carbamoyl-phosphate:L-ornithine carbamoyltransferase (EC 2.1.3.3), encoded by fig|309800__SBML_DOT6SBML_DOT__peg.1020.
- FAD + trans-4-Hydroxy-L-proline ⇌ FADH2 + 3-Hydroxy-L-1-pyrroline-5-carboxylate in the cytosol_0. trans 4 Hydroxy L proline acceptor oxidoreductase (EC 1.5.-.-), encoded by (fig|309800__SBML_DOT6SBML_DOT__peg.2155) or (fig|309800__SBML_DOT6SBML_DOT__peg.1316).
- H2O + Agmatine → Urea + Putrescine in the cytosol_0. Agmatine amidinohydrolase (EC 3.5.3.11), encoded by fig|309800__SBML_DOT6SBML_DOT__peg.3247.
- H2O + NADP + 4-Aminobutanal → NADPH + 2 H+ + GABA in the cytosol_0. 4-Aminobutyraldehyde:NAD+ oxidoreductase (EC 1.2.1.3), encoded by (fig|309800__SBML_DOT6SBML_DOT__peg.99) or (fig|309800__SBML_DOT6SBML_DOT__peg.38) or (fig|309800__SBML_DOT6SBML_DOT__peg.862) or (fig|309800__SBML_DOT6SBML_DOT__peg.365).
- H2O + NAD + 4-Aminobutanal → NADH + 2 H+ + GABA in the cytosol_0. 4-aminobutanal:NAD+ 1-oxidoreductase (EC 1.2.1.-, 1.2.1.19, 1.2.1.3), encoded by ((fig|309800__SBML_DOT6SBML_DOT__peg.862) or (fig|309800__SBML_DOT6SBML_DOT__peg.99) or (fig|309800__SBML_DOT6SBML_DOT__peg.38) or (fig|309800__SBML_DOT6SBML_DOT__peg.365)) or (fig|309800__SBML_DOT6SBML_DOT__peg.3431).
- H2O + NAD + gamma-glutamyl-gamma-butyraldehyde → NADH + 2 H+ + gamma-Glutamyl-GABA in the cytosol_0. rxn05126 (EC 1.2.1.-), encoded by fig|309800__SBML_DOT6SBML_DOT__peg.3431.

Genes: fig|309800__SBML_DOT6SBML_DOT__peg.537, fig|309800__SBML_DOT6SBML_DOT__peg.340, fig|309800__SBML_DOT6SBML_DOT__peg.110, fig|309800__SBML_DOT6SBML_DOT__peg.2335, fig|309800__SBML_DOT6SBML_DOT__peg.1025, fig|309800__SBML_DOT6SBML_DOT__peg.2066, fig|309800__SBML_DOT6SBML_DOT__peg.3431, fig|309800__SBML_DOT6SBML_DOT__peg.3818, fig|309800__SBML_DOT6SBML_DOT__peg.3885, fig|309800__SBML_DOT6SBML_DOT__peg.1437, fig|309800__SBML_DOT6SBML_DOT__peg.1316, fig|309800__SBML_DOT6SBML_DOT__peg.2155, fig|309800__SBML_DOT6SBML_DOT__peg.253, fig|309800__SBML_DOT6SBML_DOT__peg.3810, fig|309800__SBML_DOT6SBML_DOT__peg.3036, fig|309800__SBML_DOT6SBML_DOT__peg.1022, fig|309800__SBML_DOT6SBML_DOT__peg.257, fig|309800__SBML_DOT6SBML_DOT__peg.1991, fig|309800__SBML_DOT6SBML_DOT__peg.1023, fig|309800__SBML_DOT6SBML_DOT__peg.2538, fig|309800__SBML_DOT6SBML_DOT__peg.2336, fig|309800__SBML_DOT6SBML_DOT__peg.977, fig|309800__SBML_DOT6SBML_DOT__peg.2736, fig|309800__SBML_DOT6SBML_DOT__peg.1021, fig|309800__SBML_DOT6SBML_DOT__peg.2, fig|309800__SBML_DOT6SBML_DOT__peg.3247, fig|309800__SBML_DOT6SBML_DOT__peg.99, fig|309800__SBML_DOT6SBML_DOT__peg.38, fig|309800__SBML_DOT6SBML_DOT__peg.862, fig|309800__SBML_DOT6SBML_DOT__peg.365, fig|309800__SBML_DOT6SBML_DOT__peg.2334, fig|309800__SBML_DOT6SBML_DOT__peg.1024, fig|309800__SBML_DOT6SBML_DOT__peg.1020